One subsystem of 1101 (emmaatlls/git_repository_emma), a genome-scale metabolic model of an organism or community that the file does not name: 142 reactions and 12 genes.
The model file names no subsystems; reactions are grouped by the subsystem or pathway that their identifiers have in BiGG, VMH, KEGG or MetaCyc, so a group may be only a fragment of its pathway.

1. Acyl CoA dehydrogenase  acyl CoA dehydrogenase  oleicyl CoA   C181d9
   Flavin adenine dinucleotide oxidized + Octadecenoyl-CoA (n-C18:1CoA) <=> Flavin adenine dinucleotide reduced + Trans cis octadeca 2 9 dienoyl CoA  (cytosol)

2. 3 hydroxyacyl CoA dehydratase  3 hydroxy  9Z  octadecenyl CoA
   S 3 hydroxy 9Z octadecenyl CoA <=> H2O + Trans cis octadeca 2 9 dienoyl CoA  (cytosol)
   Genes: HAOEBK_02229

3. 3 hydroxyacyl CoA dehydratase  3 hydroxy  11Z  octadecenyl CoA
   3 hydroxy 11Z octadecenyl CoA <=> H2O + Trans cis octadeca 2 11 dienoyl CoA  (cytosol)
   Genes: HAOEBK_02229

4. Acyl CoA dehydrogenase  vaccenyl CoA
   Flavin adenine dinucleotide oxidized + Vaccenyl coenzyme A <=> Flavin adenine dinucleotide reduced + Trans cis octadeca 2 11 dienoyl CoA  (cytosol)

5. 3 hydroxyacyl CoA dehydratase  3 hydroxy  9Z  hexadecenyl CoA
   S 3 hydroxy 9Z hexadecenyl CoA <=> H2O + (E)-hexadec-2-enoyl-CoA  (cytosol)
   Genes: HAOEBK_02229

6. Acyl CoA dehydrogenase  cis hexadec 9 enoyl CoA
   Flavin adenine dinucleotide oxidized + Hexadecenoyl-CoA (n-C16:1CoA) <=> Flavin adenine dinucleotide reduced + (E)-hexadec-2-enoyl-CoA  (cytosol)

7. 3 hydroxyacyl CoA dehydratase  3 hydroxy  7Z  tetradecenyl CoA
   S 3 hydroxy 7Z tetradecenyl CoA <=> H2O + Trans cis tetradeca 2 7 dienoyl CoA  (cytosol)
   Genes: HAOEBK_02229

8. Acyl CoA dehydrogenase  cis tetradec 7 enoyl CoA
   Flavin adenine dinucleotide oxidized + Tetradecenoyl-CoA (n-C14:1CoA) <=> Flavin adenine dinucleotide reduced + Trans cis tetradeca 2 7 dienoyl CoA  (cytosol)

9. 3 hydroxyacyl CoA dehydratase  3 hydroxy  5Z  dodedecenyl CoA
   S 3 hydroxy 5Z dodedecenyl CoA <=> Trans cis dodedeca 2 5 dienoyl CoA + H2O  (cytosol)
   Genes: HAOEBK_02229

10. Acyl CoA dehydrogenase  cis dodedec 5 enoyl CoA  C121d5
   Cis dodedec 5 enoyl CoA + Flavin adenine dinucleotide oxidized + H+ <=> Trans cis dodedeca 2 5 dienoyl CoA + Flavin adenine dinucleotide reduced  (cytosol)

11. 3 hydroxyacyl CoA dehydratase  3 hydroxy  7Z  hexadecenyl CoA
   S 3 hydroxy 7Z hexadecenyl CoA <=> H2O + Trans cis hexadeca 2 7 dienoyl CoA  (cytosol)
   Genes: HAOEBK_02229

12. Acyl CoA dehydrogenase  cis hexadec 7 enoyl CoA
   Flavin adenine dinucleotide oxidized + Cis hexadec 7 enoyl CoA <=> Flavin adenine dinucleotide reduced + Trans cis hexadeca 2 7 dienoyl CoA  (cytosol)

13. 3 hydroxyacyl CoA dehydratase  3 hydroxy  5Z  tetradecenyl CoA
   3-hydroxy-(5Z)-dodecenoyl-CoA <=> H2O + Trans cis tetradeca 2 5 dienoyl CoA  (cytosol)
   Genes: HAOEBK_02229

14. Acyl CoA dehydrogenase  cis tetradec 5 enoyl CoA
   Flavin adenine dinucleotide oxidized + Cis tetradec 5 enoyl CoATetradecenoyl CoA n C141d5CoA <=> Flavin adenine dinucleotide reduced + Trans cis tetradeca 2 5 dienoyl CoA  (cytosol)

15. 3 hydroxyacyl CoA dehydratase  3 hydroxy  6Z  octadecenyl CoA
   S 3 hydroxy 6Z octadecenyl CoA <=> H2O + Trans cis octadeca 2 6 dienoyl CoA  (cytosol)
   Genes: HAOEBK_02229

16. Acyl CoA dehydrogenase  petroselenyl CoA
   Flavin adenine dinucleotide oxidized + Petroselenic coenzyme A + 2 H+ <=> Flavin adenine dinucleotide reduced + Trans cis octadeca 2 6 dienoyl CoA  (cytosol)

17. 3 hydroxyacyl CoA dehydratase  3 hydroxy  4Z  hexadecenyl CoA
   S 3 hydroxy 4Z hexadecenyl CoA <=> H2O + Trans cis hexadeca 2 4 dienoyl CoA  (cytosol)
   Genes: HAOEBK_02229

18. Acyl CoA dehydrogenase  cis hexadec 4 enoyl CoA
   Flavin adenine dinucleotide oxidized + Cis hexadec 4 enoyl CoA + H+ <=> Flavin adenine dinucleotide reduced + Trans cis hexadeca 2 4 dienoyl CoA  (cytosol)

19. 3 hydroxyacyl CoA dehydratase  3 hydroxy  9Z 12Z  octadec dienyl CoA
   S 3 hydroxy 9Z 12Z octadecedienyl CoA <=> H2O + Trans cis cis octadeca 2 9 12 trienoyl CoA  (cytosol)
   Genes: HAOEBK_02229

20. Acyl CoA dehydrogenase  linoleic coenzyme A
   Flavin adenine dinucleotide oxidized + Linoleic coenzyme A <=> Flavin adenine dinucleotide reduced + Trans cis cis octadeca 2 9 12 trienoyl CoA + 2 H+  (cytosol)

21. 3 hydroxyacyl CoA dehydratase  3 hydroxy  7Z 10Z  hexadec dienyl CoA
   3-hydroxy-(7Z,10Z)-hexadecadienoyl-CoA <=> H2O + Trans cis cis hexadeca 2 7 10 trienoyl CoA  (cytosol)
   Genes: HAOEBK_02229

22. Acyl CoA dehydrogenase  cis cis hexadec 7 10 dienoyl CoA
   Flavin adenine dinucleotide oxidized + Cis cis hexadec 7 10 dienoyl CoA <=> Flavin adenine dinucleotide reduced + Trans cis cis hexadeca 2 7 10 trienoyl CoA  (cytosol)

23. 3 hydroxyacyl CoA dehydratase  3 hydroxy  5Z 8Z  tetradec dienyl CoA
   S 3 hydroxy 5Z 8Z tetradecedienyl CoA <=> H2O + Trans cis cis tetradec 2 5 8 trienoyl CoA  (cytosol)
   Genes: HAOEBK_02229

24. Acyl CoA dehydrogenase  cis cis tetradec 5 8 dienoyl CoA
   Flavin adenine dinucleotide oxidized + Cis cis tetradec 5 8 dienoyl CoA <=> Flavin adenine dinucleotide reduced + Trans cis cis tetradec 2 5 8 trienoyl CoA  (cytosol)

25. 3 hydroxyacyl CoA dehydratase  3 hydroxy  6Z  dodedecenyl CoA
   S 3 hydroxy 6Z dodedecenyl CoA <=> Trans cis dodedec 2 6 dienoyl CoA + H2O  (cytosol)
   Genes: HAOEBK_02229

26. 3 hydroxyacyl CoA dehydratase  3 hydroxy  4Z  decenyl CoA
   3 Hydroxy 4Z decenoyl CoA <=> 2 trans 4 cis decadienoyl CoA + H2O  (cytosol)
   Genes: HAOEBK_02229

27. 2 4 dienoyl CoA reductase
   2 trans 4 cis decadienoyl CoA + H+ + Nicotinamide adenine dinucleotide phosphate - reduced => Trans-Dec-2-enoyl-CoA + Nicotinamide adenine dinucleotide phosphate  (cytosol)
   Genes: HAOEBK_01597

28. Acyl CoA dehydrogenase  4 cis decenoyl CoA
   4 cis decenoyl CoA + Flavin adenine dinucleotide oxidized + 2 H+ <=> 2 trans 4 cis decadienoyl CoA + Flavin adenine dinucleotide reduced  (cytosol)

29. Fatty acid  CoA ligase  tetradecenoate, EC 6.2.1.3
   ATP + Coenzyme A + Tetradecenoate (n-C14:1) => AMP + Diphosphate + Tetradecenoyl-CoA (n-C14:1CoA)  (cytosol)
   Genes: HAOEBK_02322

30. Fatty acid CoA ligase  octadecenoate transport via vectoral Co A coupling
   ATP [cytosol] + Coenzyme A [cytosol] + H+ [periplasm] + Vaccenic acid [periplasm] => AMP [cytosol] + H+ [cytosol] + Diphosphate [cytosol] + Vaccenyl coenzyme A [cytosol]
   Genes: HAOEBK_02322 or HAOEBK_05556

31. Palmitoyl Coenzyme A Hydrolase
   H2O + Vaccenyl coenzyme A => Coenzyme A + H+ + Vaccenic acid  (cytosol)
   Genes: HAOEBK_05697

32. Fatty acid CoA ligase  petroselenic acid transport via vectoral Co A coupling
   ATP [cytosol] + Coenzyme A [cytosol] + H+ [periplasm] + Petroselaidic acid [periplasm] => AMP [cytosol] + H+ [cytosol] + Diphosphate [cytosol] + Petroselenic coenzyme A [cytosol]
   Genes: HAOEBK_02322 or HAOEBK_05556

33. Fatty acid CoA ligase  linoleic acid transport via vectoral Co A coupling
   ATP [cytosol] + Coenzyme A [cytosol] + H+ [periplasm] + Linoleic acid (all cis C18:2) n-6 [periplasm] => AMP [cytosol] + H+ [cytosol] + Linoleic coenzyme A [cytosol] + Diphosphate [cytosol]
   Genes: HAOEBK_02322 or HAOEBK_05556

34. Linoleoyl-CoA hydrolase (18:2(9Z,12Z)), EC 3.1.2.2
   H2O + Linoleic coenzyme A => Coenzyme A + H+ + Linoleic acid (all cis C18:2) n-6  (cytosol)
   Genes: HAOEBK_05697

35. Fatty acid  CoA ligase  hexanoate
   ATP + Coenzyme A + Hexanoate (n-C6:0) => AMP + Hexanoyl-CoA (n-C6:0CoA) + Diphosphate  (cytosol)
   Genes: HAOEBK_02322

36. Fatty acid  CoA ligase  heptanoate transport via vectoral Co A coupling
   ATP [cytosol] + Coenzyme A [cytosol] + H+ [periplasm] + Heptanoate [periplasm] => AMP [cytosol] + H+ [cytosol] + Heptanoyl-COA [cytosol] + Diphosphate [cytosol]
   Genes: HAOEBK_02322 or HAOEBK_05556

37. Acyl CoA dehydrogenase  heptanoyl CoA
   Flavin adenine dinucleotide oxidized + Heptanoyl-COA + 2 H+ <=> Flavin adenine dinucleotide reduced + Hep 2 enoyl CoA  (cytosol)

38. 3 hydroxyacyl CoA dehydratase  3 hydroxyheptanoyl CoA
   H2O + Hep 2 enoyl CoA <=> 3 Hydroxyheptanoyl CoA  (cytosol)
   Genes: HAOEBK_02229

39. 3 hydroxyacyl CoA dehydrogenase   3 oxoheptaryl CoA
   3 Hydroxyheptanoyl CoA + Nicotinamide adenine dinucleotide => 3 oxoheptanoyl CoA + H+ + Nicotinamide adenine dinucleotide - reduced  (cytosol)
   Genes: HAOEBK_01290

40. Acetyl CoA C acyltransferase  3 oxoheptaryl CoA
   3 oxoheptanoyl CoA + Coenzyme A => Acetyl-CoA + Pentanoyl-CoA  (cytosol)
   Genes: HAOEBK_01291

41. Fatty acid synthase  n C80   lumped reaction, EC 2.3.1.85
   Acetyl-CoA + 8 H+ + 3 Malonyl CoA + 6 Nicotinamide adenine dinucleotide phosphate - reduced => 3 CO2 + 4 Coenzyme A + 2 H2O + 6 Nicotinamide adenine dinucleotide phosphate + Octanoate (n-C8:0)  (cytosol)
   Genes: HAOEBK_02161

42. Fatty acid synthase  n C100, EC 2.3.1.85
   3 H+ + Malonyl CoA + 2 Nicotinamide adenine dinucleotide phosphate - reduced + Octanoate (n-C8:0) => CO2 + Coenzyme A + Decanoate (n-C10:0) + H2O + 2 Nicotinamide adenine dinucleotide phosphate  (cytosol)
   Genes: HAOEBK_02161

43. Fatty acid synthase  n C120, EC 2.3.1.85
   Decanoate (n-C10:0) + 3 H+ + Malonyl CoA + 2 Nicotinamide adenine dinucleotide phosphate - reduced => CO2 + Coenzyme A + Dodecanoate (n-C12:0) + H2O + 2 Nicotinamide adenine dinucleotide phosphate  (cytosol)
   Genes: HAOEBK_02161

44. Fatty acid synthase  n C140, EC 2.3.1.85
   Dodecanoate (n-C12:0) + 3 H+ + Malonyl CoA + 2 Nicotinamide adenine dinucleotide phosphate - reduced => CO2 + Coenzyme A + H2O + 2 Nicotinamide adenine dinucleotide phosphate + Tetradecanoate (n-C14:0)  (cytosol)
   Genes: HAOEBK_02161

45. Fatty acid oxidation (tetradecanoate)
   ATP + 7 Coenzyme A + 6 Flavin adenine dinucleotide oxidized + 6 H2O + 6 Nicotinamide adenine dinucleotide + Tetradecanoate (n-C14:0) => 7 Acetyl-CoA + AMP + 6 Flavin adenine dinucleotide reduced + 6 H+ + 6 Nicotinamide adenine dinucleotide - reduced + Diphosphate  (cytosol)
   Genes: HAOEBK_02370 and HAOEBK_02372

46. Fatty acid synthase  n C160, EC 2.3.1.85
   3 H+ + Malonyl CoA + 2 Nicotinamide adenine dinucleotide phosphate - reduced + Tetradecanoate (n-C14:0) => CO2 + Coenzyme A + H2O + Hexadecanoate (n-C16:0) + 2 Nicotinamide adenine dinucleotide phosphate  (cytosol)
   Genes: HAOEBK_02161

47. Fatty acid oxidation (n-C16:0)
   ATP + 8 Coenzyme A + 7 Flavin adenine dinucleotide oxidized + 7 H2O + Hexadecanoate (n-C16:0) + 7 Nicotinamide adenine dinucleotide => 8 Acetyl-CoA + AMP + 7 Flavin adenine dinucleotide reduced + 7 H+ + 7 Nicotinamide adenine dinucleotide - reduced + Diphosphate  (cytosol)
   Genes: HAOEBK_02370 and HAOEBK_02372

48. Fatty acid synthase  n C180, EC 2.3.1.85
   3 H+ + Hexadecanoate (n-C16:0) + Malonyl CoA + 2 Nicotinamide adenine dinucleotide phosphate - reduced => CO2 + Coenzyme A + H2O + 2 Nicotinamide adenine dinucleotide phosphate + Octadecanoate (n-C18:0)  (cytosol)
   Genes: HAOEBK_02161

49. Fatty acid oxidation (octadecanoate)
   ATP + 9 Coenzyme A + 8 Flavin adenine dinucleotide oxidized + 8 H2O + 8 Nicotinamide adenine dinucleotide + Octadecanoate (n-C18:0) => 9 Acetyl-CoA + AMP + 8 Flavin adenine dinucleotide reduced + 8 H+ + 8 Nicotinamide adenine dinucleotide - reduced + Diphosphate  (cytosol)
   Genes: HAOEBK_02370 and HAOEBK_02372

50. FAS200
   3 H+ + Malonyl CoA + 2 Nicotinamide adenine dinucleotide phosphate - reduced + Octadecanoate (n-C18:0) => Arachidic acid + CO2 + Coenzyme A + H2O + 2 Nicotinamide adenine dinucleotide phosphate  (cytosol)
   Genes: HAOEBK_02161

51. Fatty acid synthase  n C181
   4 H+ + Hexadecanoate (n-C16:0) + Malonyl CoA + 3 Nicotinamide adenine dinucleotide phosphate - reduced + O2 => CO2 + Coenzyme A + 3 H2O + 3 Nicotinamide adenine dinucleotide phosphate + Octadecenoate (n-C18:1)  (cytosol)
   Genes: HAOEBK_02161

52. FAO10
   ATP + 9 Coenzyme A + 7 Flavin adenine dinucleotide oxidized + 8 H2O + 8 Nicotinamide adenine dinucleotide + Octadecenoate (n-C18:1) => 9 Acetyl-CoA + AMP + 7 Flavin adenine dinucleotide reduced + 8 H+ + 8 Nicotinamide adenine dinucleotide - reduced + Diphosphate  (cytosol)
   Genes: HAOEBK_02370 and HAOEBK_02372

53. Fatty acid synthase  n C161
   4 H+ + Malonyl CoA + 3 Nicotinamide adenine dinucleotide phosphate - reduced + O2 + Tetradecanoate (n-C14:0) => CO2 + Coenzyme A + 3 H2O + Hexadecenoate (n-C16:1) + 3 Nicotinamide adenine dinucleotide phosphate  (cytosol)
   Genes: HAOEBK_02161

54. FAO11
   ATP + 8 Coenzyme A + 6 Flavin adenine dinucleotide oxidized + 7 H2O + Hexadecenoate (n-C16:1) + 7 Nicotinamide adenine dinucleotide => 8 Acetyl-CoA + AMP + 6 Flavin adenine dinucleotide reduced + 7 H+ + 7 Nicotinamide adenine dinucleotide - reduced + Diphosphate  (cytosol)
   Genes: HAOEBK_02370 and HAOEBK_02372

55. Long-Chain-Fatty-Acid Coenzyme A Ligase
   ATP + Coenzyme A + Dodecanoate (n-C12:0) => AMP + Dodecanoyl-CoA (n-C12:0CoA) + Diphosphate  (cytosol)
   Genes: HAOEBK_02322

56. Fatty acid CoA thioesterase  pentanoate
   H2O + Pentanoyl-CoA => Coenzyme A + H+ + Pentanoate  (cytosol)
   Genes: HAOEBK_05697

57. Fatty acid  CoA ligase  pentanoate
   ATP + Coenzyme A + Pentanoate => AMP + Diphosphate + Pentanoyl-CoA  (cytosol)
   Genes: HAOEBK_02322

58. Fatty acid CoA thioesterase  heptanoate
   H2O + Heptanoyl-COA => Coenzyme A + H+ + Heptanoate  (cytosol)
   Genes: HAOEBK_05697

59. Acyl-CoA synthetase (7:0)
   ATP + Coenzyme A + Heptanoate => AMP + Heptanoyl-COA + Diphosphate  (cytosol)
   Genes: HAOEBK_02322

60. Fatty acid  CoA ligase  nonanoic acid transport via vectoral Co A coupling
   ATP [cytosol] + Coenzyme A [cytosol] + H+ [periplasm] + Nonanoate [periplasm] => AMP [cytosol] + H+ [cytosol] + Nonanoyl CoA [cytosol] + Diphosphate [cytosol]
   Genes: HAOEBK_02322 or HAOEBK_05556

61. Acyl CoA dehydrogenase  nonanoyl CoA
   Flavin adenine dinucleotide oxidized + Nonanoyl CoA <=> Flavin adenine dinucleotide reduced + Nona 2 enoyl CoA + 2 H+  (cytosol)

62. 3 hydroxyacyl CoA dehydratase  3 hydroxynonanoyl CoA
   H2O + Nona 2 enoyl CoA <=> 3 Hydroxynonanoyl CoA  (cytosol)
   Genes: HAOEBK_02229

63. 3 hydroxyacyl CoA dehydrogenase  3 oxononaryl CoA
   3 Hydroxynonanoyl CoA + Nicotinamide adenine dinucleotide => 3 Oxononanoyl CoA + H+ + Nicotinamide adenine dinucleotide - reduced  (cytosol)
   Genes: HAOEBK_01290

64. Acetyl CoA C acyltransferase  3 oxononaryl CoA
   3 Oxononanoyl CoA + Coenzyme A => Acetyl-CoA + Heptanoyl-COA  (cytosol)
   Genes: HAOEBK_01291

65. Fatty acid CoA thioesterase  nonanoate
   H2O + Nonanoyl CoA => Coenzyme A + H+ + Nonanoate  (cytosol)
   Genes: HAOEBK_05697

66. Fatty acid  CoA ligase  nonanoic acid
   ATP + Coenzyme A + Nonanoate => AMP + Nonanoyl CoA + Diphosphate  (cytosol)
   Genes: HAOEBK_02322

67. Fatty acid  CoA ligase  Phenyl decanoate transport via vectoral Co A coupling
   ATP [cytosol] + Coenzyme A [cytosol] + H+ [periplasm] + 10 Phenyldecanoic acid [periplasm] => AMP [cytosol] + H+ [cytosol] + Phenyl Decanoyl CoA Phe C100CoA [cytosol] + Diphosphate [cytosol]
   Genes: HAOEBK_02322 or HAOEBK_05556

68. Acyl CoA dehydrogenase  Phenyldecanoyl CoA
   Flavin adenine dinucleotide oxidized + Phenyl Decanoyl CoA Phe C100CoA + 2 H+ <=> Flavin adenine dinucleotide reduced + Phenyl deca 2 enoyl CoA  (cytosol)
   Genes: HAOEBK_02373

69. 3 hydroxyacyl CoA dehydratase  3 hydroxyphenyldecanoyl CoA
   H2O + Phenyl deca 2 enoyl CoA <=> 3 Hydroxyphenyldecanoyl CoA  (cytosol)
   Genes: HAOEBK_02229

70. 3 hydroxyacyl CoA dehydrogenase  3 oxophenydecanoyl CoA
   3 Hydroxyphenyldecanoyl CoA + Nicotinamide adenine dinucleotide => 3 Oxophenyldecanoyl CoA + H+ + Nicotinamide adenine dinucleotide - reduced  (cytosol)

71. Acetyl CoA C acyltransferase  3 oxophenyldecanoyl CoA
   3 Oxophenyldecanoyl CoA + Coenzyme A => Acetyl-CoA + Phenyl Octanoyl CoA Phe C80CoA  (cytosol)

72. Acyl CoA dehydrogenase  Phenyloctanoyl CoA
   Flavin adenine dinucleotide oxidized + Phenyl Octanoyl CoA Phe C80CoA + 2 H+ <=> Flavin adenine dinucleotide reduced + Phenyl octa 2 enoyl CoA  (cytosol)
   Genes: HAOEBK_02373

73. 3 hydroxyacyl CoA dehydratase  3 hydroxyphenyloctanoyl CoA
   H2O + Phenyl octa 2 enoyl CoA <=> 3 Hydroxyphenyloctanoyl CoA  (cytosol)
   Genes: HAOEBK_02229

74. 3 hydroxyacyl CoA dehydrogenase  3 oxophenyoctanoyl CoA
   3 Hydroxyphenyloctanoyl CoA + Nicotinamide adenine dinucleotide => 3 Oxophenyloctanoyl CoA + H+ + Nicotinamide adenine dinucleotide - reduced  (cytosol)

75. Acetyl CoA C acyltransferase  3 oxophenyloctanoyl CoA
   3 Oxophenyloctanoyl CoA + Coenzyme A => Acetyl-CoA + Phenyl Hexanoyl CoA Phe C160CoA  (cytosol)

76. Acyl CoA dehydrogenase  Phenylhexanoyl CoA
   Flavin adenine dinucleotide oxidized + Phenyl Hexanoyl CoA Phe C160CoA + 2 H+ <=> Flavin adenine dinucleotide reduced + Phenyl hexa 2 enoyl CoA  (cytosol)
   Genes: HAOEBK_02373

77. 3 hydroxyacyl CoA dehydratase  3 hydroxyphenylhexanoyl CoA
   H2O + Phenyl hexa 2 enoyl CoA <=> 3 Hydroxyphenylhexanoyl CoA  (cytosol)
   Genes: HAOEBK_02229

78. 3 hydroxyacyl CoA dehydrogenase  3 oxophenyhexanoyl CoA
   3 Hydroxyphenylhexanoyl CoA + Nicotinamide adenine dinucleotide => 3 Oxophenylhexanoyl CoA + H+ + Nicotinamide adenine dinucleotide - reduced  (cytosol)

79. Acetyl CoA C acyltransferase  3 oxophenylhexanoyl CoA
   3 Oxophenylhexanoyl CoA + Coenzyme A => Acetyl-CoA + 4 Phenyl butyryl CoA Phe C4CoA  (cytosol)

80. Acyl CoA dehydrogenase  Phenylbutyryl CoA
   Flavin adenine dinucleotide oxidized + 4 Phenyl butyryl CoA Phe C4CoA + 2 H+ <=> Flavin adenine dinucleotide reduced + 4 Phenyl but 2 enoyl CoA  (cytosol)
   Genes: HAOEBK_02373

81. 3 hydroxyacyl CoA dehydratase  3 hydroxyphenylbutyryl CoA
   H2O + 4 Phenyl but 2 enoyl CoA <=> 3 Hydroxyphenylbutanoyl CoA  (cytosol)
   Genes: HAOEBK_02229

82. 3 hydroxyacyl CoA dehydrogenase  3 oxophenybutyryl CoA
   3 Hydroxyphenylbutanoyl CoA + Nicotinamide adenine dinucleotide => 3 Oxophenylbutanoyl CoA + H+ + Nicotinamide adenine dinucleotide - reduced  (cytosol)

83. Acetyl CoA C acyltransferase  3 oxophenylbutyryl CoA
   3 Oxophenylbutanoyl CoA + Coenzyme A => Acetyl-CoA + Phenylacetyl-CoA  (cytosol)

84. Fatty acid  CoA ligase  Phenyl pentanoate transport via vectoral Co A coupling
   ATP [cytosol] + Coenzyme A [cytosol] + H+ [periplasm] + 5 phenylvaleric acid [periplasm] => AMP [cytosol] + H+ [cytosol] + Diphosphate [cytosol] + Phenyl Pentanoyl CoA Phe C50CoA [cytosol]
   Genes: HAOEBK_02322 or HAOEBK_05556

85. Acyl CoA dehydrogenase  Phenylpentanoyl CoA
   Flavin adenine dinucleotide oxidized + Phenyl Pentanoyl CoA Phe C50CoA + 2 H+ <=> Flavin adenine dinucleotide reduced + Phenyl pent 2 enoyl CoA  (cytosol)
   Genes: HAOEBK_02373

86. 3 hydroxyacyl CoA dehydratase  3 hydroxyphenylpentanoyl CoA
   H2O + Phenyl pent 2 enoyl CoA <=> 3 Hydroxyphenylpentanoyl CoA  (cytosol)
   Genes: HAOEBK_02229

87. 3 hydroxyacyl CoA dehydrogenase  3 oxophenypentanoyl CoA
   3 Hydroxyphenylpentanoyl CoA + Nicotinamide adenine dinucleotide => 3 Oxophenylpentanoyl CoA + H+ + Nicotinamide adenine dinucleotide - reduced  (cytosol)

88. Acetyl CoA C acyltransferase  3 oxophenylpentaoyl CoA
   3 Oxophenylpentanoyl CoA + Coenzyme A => Acetyl-CoA + 3 Phenyl propionyl CoA Phe C30 CoA  (cytosol)

89. Acyl CoA dehydrogenase  Phenylpropionyl CoA
   Flavin adenine dinucleotide oxidized + 3 Phenyl propionyl CoA Phe C30 CoA + 2 H+ <=> Cinnamoyl CoA + Flavin adenine dinucleotide reduced  (cytosol)
   Genes: HAOEBK_02373

90. Cinnamoyl CoA Hydrolase
   Cinnamoyl CoA + H2O => Trans-Cinnamate + Coenzyme A + H+  (cytosol)

91. Fatty acid  CoA ligase  Phenyl hexanoate transport via vectoral Co A coupling
   ATP [cytosol] + Coenzyme A [cytosol] + H+ [periplasm] + 6 Phenylhexanoic acid [periplasm] => AMP [cytosol] + H+ [cytosol] + Phenyl Hexanoyl CoA Phe C160CoA [cytosol] + Diphosphate [cytosol]
   Genes: HAOEBK_02322 or HAOEBK_05556

92. Fatty acid  CoA ligase  Phenyl heptanoate transport via vectoral Co A coupling
   ATP [cytosol] + Coenzyme A [cytosol] + H+ [periplasm] + 7 Phenylheptanoic acid [periplasm] => AMP [cytosol] + H+ [cytosol] + Phenyl Heptanoyl CoA Phe C70CoA [cytosol] + Diphosphate [cytosol]
   Genes: HAOEBK_02322 or HAOEBK_05556

93. Acyl CoA dehydrogenase  Phenylheptanoyl CoA
   Flavin adenine dinucleotide oxidized + Phenyl Heptanoyl CoA Phe C70CoA + 2 H+ <=> Flavin adenine dinucleotide reduced + Phenyl hepta 2 enoyl CoA  (cytosol)
   Genes: HAOEBK_02373

94. 3 hydroxyacyl CoA dehydratase  3 hydroxyphenylheptanoyl CoA
   H2O + Phenyl hepta 2 enoyl CoA <=> 3 Hydroxyphenylheptanoyl CoA  (cytosol)
   Genes: HAOEBK_02229

95. 3 hydroxyacyl CoA dehydrogenase  3 oxophenyheptanoyl CoA
   3 Hydroxyphenylheptanoyl CoA + Nicotinamide adenine dinucleotide => 3 Oxophenylheptanoyl CoA + H+ + Nicotinamide adenine dinucleotide - reduced  (cytosol)

96. Acetyl CoA C acyltransferase  3 oxophenylheptanoyl CoA
   3 Oxophenylheptanoyl CoA + Coenzyme A => Acetyl-CoA + Phenyl Pentanoyl CoA Phe C50CoA  (cytosol)

97. Fatty acid  CoA ligase  Phenyl octanoate transport via vectoral Co A coupling
   ATP [cytosol] + Coenzyme A [cytosol] + H+ [periplasm] + 8 Phenyloctanoic acid [periplasm] => AMP [cytosol] + H+ [cytosol] + Phenyl Octanoyl CoA Phe C80CoA [cytosol] + Diphosphate [cytosol]
   Genes: HAOEBK_02322 or HAOEBK_05556

98. Fatty acid  CoA ligase  Phenyl nonanoate transport via vectoral Co A coupling
   ATP [cytosol] + Coenzyme A [cytosol] + H+ [periplasm] + 9 Phenylnonanoic acid [periplasm] => AMP [cytosol] + H+ [cytosol] + Phenyl nonanoyl CoA Phe C90CoA [cytosol] + Diphosphate [cytosol]
   Genes: HAOEBK_02322 or HAOEBK_05556

99. Acyl CoA dehydrogenase  Phenylnonanoyl CoA
   Flavin adenine dinucleotide oxidized + Phenyl nonanoyl CoA Phe C90CoA + 2 H+ <=> Flavin adenine dinucleotide reduced + Phenyl nona 2 enoyl CoA  (cytosol)
   Genes: HAOEBK_02373

100. 3 hydroxyacyl CoA dehydratase  3 hydroxyphenylnonanoyl CoA
   H2O + Phenyl nona 2 enoyl CoA <=> 3 Hydroxyphenylnonanoyl CoA  (cytosol)
   Genes: HAOEBK_02229

101. 3 hydroxyacyl CoA dehydrogenase  3 oxophenynonanoyl CoA
   3 Hydroxyphenylnonanoyl CoA + Nicotinamide adenine dinucleotide => 3 Oxophenylnonanoyl CoA + H+ + Nicotinamide adenine dinucleotide - reduced  (cytosol)

102. Fatty acid  CoA ligase  6 acetylthiohexanoate transport via vectoral Co A coupling
   6 acetylthiohexanoic acid [periplasm] + ATP [cytosol] + Coenzyme A [cytosol] + H+ [periplasm] => 6 Acetylthiohexanoyl CoA [cytosol] + AMP [cytosol] + H+ [cytosol] + Diphosphate [cytosol]
   Genes: HAOEBK_02322 or HAOEBK_05556

103. Acyl CoA dehydrogenase  6 acetylthiohexanoyl CoA
   6 Acetylthiohexanoyl CoA + Flavin adenine dinucleotide oxidized + 2 H+ <=> 6 acetylthiohex 2 enoyl CoA + Flavin adenine dinucleotide reduced  (cytosol)

104. 3 hydroxyacyl CoA dehydratase  3 hydroxy 6 acetylthiohexanoyl CoA
   6 acetylthiohex 2 enoyl CoA + H2O <=> 3 Hydroxy 6 acetylthiohexanoyl CoA  (cytosol)
   Genes: HAOEBK_02229

105. 3 hydroxyacyl CoA dehydrogenase  3 oxo 6acetylthiohexanoyl CoA
   3 Hydroxy 6 acetylthiohexanoyl CoA + Nicotinamide adenine dinucleotide => 3 Oxo 6 acetylthiohexanoyl CoA + H+ + Nicotinamide adenine dinucleotide - reduced  (cytosol)
   Genes: HAOEBK_01290

106. Acetyl CoA C acyltransferase  3 oxo 6 acetylthiohexanoyl CoA
   3 Oxo 6 acetylthiohexanoyl CoA + Coenzyme A => 4 Acetylthiobutanoyl CoA + Acetyl-CoA  (cytosol)
   Genes: HAOEBK_01291

107. Acyl CoA dehydrogenase  4 acetylthiobutanoyl CoA
   4 Acetylthiobutanoyl CoA + Flavin adenine dinucleotide oxidized + 2 H+ <=> 4 acetylthiobut 2 enoyl CoA + Flavin adenine dinucleotide reduced  (cytosol)

108. 3 hydroxyacyl CoA dehydratase  3 hydroxy 4 acetylthiobutanoyl CoA
   4 acetylthiobut 2 enoyl CoA + H2O <=> 3 Hydroxy 4 acetylthiobutanyl CoA  (cytosol)
   Genes: HAOEBK_02229

109. 3 hydroxyacyl CoA dehydrogenase  3 oxo  11Z  octadecenyl CoA
   3 hydroxy 11Z octadecenyl CoA + Nicotinamide adenine dinucleotide => 3 oxo 11Z octadecenyl CoA + H+ + Nicotinamide adenine dinucleotide - reduced  (cytosol)
   Genes: HAOEBK_01290

110. Acetyl CoA C acyltransferase  cis hexadec 9 enoyl CoA
   3 oxo 11Z octadecenyl CoA + Coenzyme A => Acetyl-CoA + Hexadecenoyl-CoA (n-C16:1CoA)  (cytosol)
   Genes: HAOEBK_01291

111. 3 hydroxyacyl CoA dehydrogenase  3 oxo  9Z  hexadecenyl CoA
   S 3 hydroxy 9Z hexadecenyl CoA + Nicotinamide adenine dinucleotide => 3 oxo 9Z hexadecenyl CoA + H+ + Nicotinamide adenine dinucleotide - reduced  (cytosol)
   Genes: HAOEBK_01290

112. Acetyl CoA C acyltransferase  cis tetradec 7 enoyl CoA
   3 oxo 9Z hexadecenyl CoA + Coenzyme A => Acetyl-CoA + Tetradecenoyl-CoA (n-C14:1CoA)  (cytosol)
   Genes: HAOEBK_01291

113. 3 hydroxyacyl CoA dehydrogenase  3 oxo  7Z  tetradecenyl CoA
   S 3 hydroxy 7Z tetradecenyl CoA + Nicotinamide adenine dinucleotide => 3 oxo 7Z tetradecenyl CoA + H+ + Nicotinamide adenine dinucleotide - reduced  (cytosol)
   Genes: HAOEBK_01290

114. Acetyl CoA C acyltransferase  cis dodedec 5 enoyl CoA  C121d5
   3 oxo 7Z tetradecenyl CoA + Coenzyme A => Acetyl-CoA + Cis dodedec 5 enoyl CoA  (cytosol)
   Genes: HAOEBK_01291

115. 3 hydroxyacyl CoA dehydrogenase  3 oxo  5Z  dodedecenyl CoA
   S 3 hydroxy 5Z dodedecenyl CoA + Nicotinamide adenine dinucleotide => 3 oxo 5Z dodedecenyl CoA + H+ + Nicotinamide adenine dinucleotide - reduced  (cytosol)
   Genes: HAOEBK_01290

116. Acetyl CoA C acyltransferase  cis dec 3 enoyl CoA  C101d3
   3 oxo 5Z dodedecenyl CoA + Coenzyme A => Acetyl-CoA + 1-decanoyl-CoA  (cytosol)
   Genes: HAOEBK_01291

117. Decenyl coa cis trans isomerization  cis dec 3 enoyl CoA
   1-decanoyl-CoA => Trans-Dec-2-enoyl-CoA + H+  (cytosol)

118. 3 hydroxyacyl CoA dehydrogenase  3 oxo  9Z  octadecenyl CoA
   S 3 hydroxy 9Z octadecenyl CoA + Nicotinamide adenine dinucleotide => 3 oxo 9Z octadecenyl CoA + H+ + Nicotinamide adenine dinucleotide - reduced  (cytosol)
   Genes: HAOEBK_01290

119. Acetyl CoA C acyltransferase  cis hexadec 7 enoyl CoA
   3 oxo 9Z octadecenyl CoA + Coenzyme A => Acetyl-CoA + Cis hexadec 7 enoyl CoA  (cytosol)
   Genes: HAOEBK_01291

120. 3 hydroxyacyl CoA dehydrogenase  3 oxo  7Z  hexadecenyl CoA
   S 3 hydroxy 7Z hexadecenyl CoA + Nicotinamide adenine dinucleotide => 3 oxo 7Z hexadecenyl CoA + H+ + Nicotinamide adenine dinucleotide - reduced  (cytosol)
   Genes: HAOEBK_01290

121. Acetyl CoA C acyltransferase  cis tetradec 5 enoyl CoA
   3 oxo 7Z hexadecenyl CoA + Coenzyme A => Acetyl-CoA + Cis tetradec 5 enoyl CoATetradecenoyl CoA n C141d5CoA  (cytosol)
   Genes: HAOEBK_01291

122. 3 hydroxyacyl CoA dehydrogenase  3 oxo  5Z  tetradecenyl CoA
   3-hydroxy-(5Z)-dodecenoyl-CoA + Nicotinamide adenine dinucleotide => 3 oxo 5Z tetradecenyl CoA + H+ + Nicotinamide adenine dinucleotide - reduced  (cytosol)
   Genes: HAOEBK_01290

123. Acetyl CoA C acyltransferase  cis dodedec 3 enoyl CoA  C121d3
   3 oxo 5Z tetradecenyl CoA + Coenzyme A => Acetyl-CoA + Cis dodedec 3 enoyl CoAdodedecenoyl CoA n C121d3CoA  (cytosol)
   Genes: HAOEBK_01291

124. Dodecenyl coa cis trans isomerization  cis dodec 3 enoyl CoA
   Cis dodedec 3 enoyl CoAdodedecenoyl CoA n C121d3CoA => Trans-Dodec-2-enoyl-CoA  (cytosol)

125. 3 hydroxyacyl CoA dehydrogenase  3 oxo  6Z  octadecenyl CoA
   S 3 hydroxy 6Z octadecenyl CoA + Nicotinamide adenine dinucleotide => 3 oxo 6Z octadecenyl CoA + H+ + Nicotinamide adenine dinucleotide - reduced  (cytosol)
   Genes: HAOEBK_01290

126. Acetyl CoA C acyltransferase  cis hexadec 4 enoyl CoA
   3 oxo 6Z octadecenyl CoA + Coenzyme A => Acetyl-CoA + Cis hexadec 4 enoyl CoA  (cytosol)
   Genes: HAOEBK_01291

127. 3 hydroxyacyl CoA dehydrogenase  3 oxo  4Z  hexadecenyl CoA
   S 3 hydroxy 4Z hexadecenyl CoA + Nicotinamide adenine dinucleotide => 3 oxo 4Z hexadecenyl CoA + H+ + Nicotinamide adenine dinucleotide - reduced  (cytosol)
   Genes: HAOEBK_01290

128. Acetyl CoA C acyltransferase  cis tetradec 2 enoyl CoA
   3 oxo 4Z hexadecenyl CoA + Coenzyme A => Acetyl-CoA + Cis tetradec 2 enoyl CoATetradecenoyl CoA n C141 2Z CoA  (cytosol)
   Genes: HAOEBK_01291

129. Cis trans enoyl CoA isomerase  cis tetradec 2 enoyl CoA
   Cis tetradec 2 enoyl CoATetradecenoyl CoA n C141 2Z CoA <=> Trans-Tetradec-2-enoyl-CoA  (cytosol)

130. 3 hydroxyacyl CoA dehydrogenase  3 oxo  9Z 12Z  octadec dienyl CoA
   S 3 hydroxy 9Z 12Z octadecedienyl CoA + Nicotinamide adenine dinucleotide => 3 oxo 9Z 12Z octadec dienyl CoA + H+ + Nicotinamide adenine dinucleotide - reduced  (cytosol)
   Genes: HAOEBK_01290

131. Acetyl CoA C acyltransferase  cis cis hexadec 7 10 dienoyl CoA
   3 oxo 9Z 12Z octadec dienyl CoA + Coenzyme A => Acetyl-CoA + Cis cis hexadec 7 10 dienoyl CoA  (cytosol)
   Genes: HAOEBK_01291

132. 3 hydroxyacyl CoA dehydrogenase  3 oxo  7Z 10Z  hexadec dienyl CoA
   3-hydroxy-(7Z,10Z)-hexadecadienoyl-CoA + Nicotinamide adenine dinucleotide => 3-oxo-(7Z,10Z)-hexadecadienoyl-CoA + H+ + Nicotinamide adenine dinucleotide - reduced  (cytosol)
   Genes: HAOEBK_01290

133. Acetyl CoA C acyltransferase  cis cis tetradec 5 8 dienoyl CoA
   3-oxo-(7Z,10Z)-hexadecadienoyl-CoA + Coenzyme A => Acetyl-CoA + Cis cis tetradec 5 8 dienoyl CoA  (cytosol)
   Genes: HAOEBK_01291

134. 3 hydroxyacyl CoA dehydrogenase  3 oxo  5Z 8Z  tetradec dienyl CoA
   S 3 hydroxy 5Z 8Z tetradecedienyl CoA + Nicotinamide adenine dinucleotide => 3 oxo 5Z 8Z tetradec dienyl CoA + H+ + Nicotinamide adenine dinucleotide - reduced  (cytosol)
   Genes: HAOEBK_01290

135. Acetyl CoA C acyltransferase  cis cis dodedec 3 6 dienoyl CoA
   3 oxo 5Z 8Z tetradec dienyl CoA + Coenzyme A => Acetyl-CoA + Cis cis dodedec 3 6 dienoyl CoA  (cytosol)
   Genes: HAOEBK_01291

136. Cis trans isomerization  cis trans isomerization  3Z 6Z dodec dienoyl CoA
   Cis cis dodedec 3 6 dienoyl CoA => Trans cis dodedec 2 6 dienoyl CoA  (cytosol)

137. 3 hydroxyacyl CoA dehydrogenase  3 oxo  6Z  dodedecenyl CoA
   S 3 hydroxy 6Z dodedecenyl CoA + Nicotinamide adenine dinucleotide => 3 oxo 6Z dodedecenyl CoA + H+ + Nicotinamide adenine dinucleotide - reduced  (cytosol)
   Genes: HAOEBK_01290

138. Acetyl CoA C acyltransferase  4 cis decenoyl CoA
   3 oxo 6Z dodedecenyl CoA + Coenzyme A => Acetyl-CoA + 4 cis decenoyl CoA  (cytosol)
   Genes: HAOEBK_01291

139. 3 hydroxyacyl CoA dehydrogenase  3 oxo  4Z  decenyl CoA
   3 Hydroxy 4Z decenoyl CoA + Nicotinamide adenine dinucleotide => 3 oxo 4Z decenoyl CoA + H+ + Nicotinamide adenine dinucleotide - reduced  (cytosol)
   Genes: HAOEBK_01290

140. Malonyl-CoA Decarboxylase cytoplasmic, EC 4.1.1.9
   H+ + Malonyl CoA => Acetyl-CoA + CO2  (cytosol)
   Genes: HAOEBK_01539

141. PHDCATA
   Acyl carrier protein + Phenol palmitic coenzyme A <=> Coenzyme A + Phenol palmitic acid ACP  (cytosol)

142. PLIPA1E160, EC 3.1.1.32
   H2O + Phosphatidylethanolamine (dihexadecanoyl, n-C16:0) => 2-Acyl-sn-glycero-3-phosphoethanolamine (n-C16:0) + H+ + Hexadecanoate (n-C16:0)  (cytosol)

Subsystem: Fatty Acid Metabolism